L-homocysteine biosynthesis in an organism or community that the file does not name
Subsystem of Mada106 (Talon-Jost/SynCom), a genome-scale metabolic model of an organism or community that the file does not name. It holds 3 reactions and 4 genes.

reaction | equation | compartment | EC | gene rule | PMID
O-acetyl-L-homoserine:methanethiol 3-amino-3-carboxypropyltransferase | MTTL + O-Acetyl-L-homoserine → H+ + L-Methionine + Acetate | cytosol | 2.5.1.49 | gnl_DSMZ_unitig_0_quiver_consensus_1153011_1154315 or gnl_DSMZ_unitig_0_quiver_consensus_1877812_1876727 | -
O-acetyl-L-homoserine:hydrogen sulfide S-(3-amino-3-carboxypropyl)transferase | O-Acetyl-L-homoserine + H2S → Acetate + Homocysteine | cytosol | 2.5.1.49 | gnl_DSMZ_unitig_0_quiver_consensus_1153011_1154315 or gnl_DSMZ_unitig_0_quiver_consensus_1877812_1876727 | -
O3-acetyl-L-serine:thiosulfate 2-amino-2-carboxyethyltransferase (reducing, L-cysteine-forming) | O-Acetyl-L-serine + H2S2O3 + trdrd → H+ + Acetate + L-Cysteine + Sulfite + trdox | cytosol | 2.5.1.49 | gnl_DSMZ_unitig_0_quiver_consensus_1153011_1154315 or gnl_DSMZ_unitig_0_quiver_consensus_1877812_1876727 or gnl_DSMZ_unitig_0_quiver_consensus_2511238_2509865 or gnl_DSMZ_unitig_0_quiver_consensus_2780097_2779180 | -